De Novo Triacylglycerol Biosynthesis TG(10:0/8:0/i-13:0) (SMP0105054, PW106095)

Organism: Rattus norvegicus
Category: Metabolic

Summary
A triglyceride (TG, triacylglycerol, TAG, or triacylglyceride) is an ester derived from glycerol and three fatty acids. Triglycerides are the main constituents of body fat in humans and other animals, as well as vegetable fat. They are also present in the blood to enable the bidirectional transference of adipose fat and blood glucose from the liver, and are a major component of human skin oils (Wikipedia). De novo biosynthesis of triglycerides is also known as the phosphatidic acid pathway, and it is mainly associated with the liver and adipose tissue. All membrane-localized enzymes are coloured dark green in the image. First, dihydroxyacetone phosphate (or glycerone phosphate) from glycolysis is used by the cytosolic enzyme glycerol-3-phosphate dehydrogenase [NAD(+)] to synthesize sn-glycerol 3-phosphate. Second, the mitochondrial outer membrane enzyme glycerol-3-phosphate acyltransferase esterifies an acyl-group to the sn-1 position of sn-glycerol 3-phosphate to form 1-acyl-sn-glycerol 3-phosphate (lysophosphatidic acid or LPA). The next three steps are localized to the endoplasmic reticulum membrane. The enzyme 1-acyl-sn-glycerol-3-phosphate acyltransferase converts LPA into phosphatidic acid (1,2-diacyl-sn-glycerol 3-phosphate) by esterifying an acyl-group to the sn-2 position of the glycerol backbone. Next, magnesium-dependent phosphatidate phosphatase catalyzes the conversion of phosphatidic acid into diacylglycerol. Last, the enzyme diacylglycerol O-acyltransferase synthesizes triacylglycerol from diacylglycerol and a fatty acyl-CoA.

Reactions and transport
1. NADH + Dihydroxyacetone phosphate + Hydrogen Ion => NAD + Glycerol 3-phosphate; catalysed by Glycerol-3-phosphate dehydrogenase [NAD(+)], cytoplasmic (Gpd1l)
2. Decanoyl-CoA + Glycerol 3-phosphate => Coenzyme A + LPA(10:0/0:0); catalysed by Glycerol-3-phosphate acyltransferase 2, mitochondrial (Gpat2)
3. Transport: LPA(10:0/0:0) [Mitochondrial Outer Membrane] => LPA(10:0/0:0) [Endoplasmic Reticulum Membrane]
4. LPA(10:0/0:0) + Octanoyl-CoA => Coenzyme A + PA(10:0/8:0); catalysed by 1-acylglycerol-3-phosphate O-acyltransferase 1
5. Water + PA(10:0/8:0) => DG(10:0/8:0/0:0) + Phosphate; catalysed by Lipin 2
6. DG(10:0/8:0/0:0) + Isotridecanoyl-CoA => Coenzyme A + TG(10:0/8:0/i-13:0); catalysed by Diacylglycerol O-acyltransferase (Dgat1)

Linked pathways
Glycolysis via Dihydroxyacetone phosphate

Proteins
Glycerol-3-phosphate dehydrogenase [NAD(+)] (Gpd1l, D3ZAP9); Glycerol-3-phosphate acyltransferase 2, mitochondrial (Gpat2, D3ZI76); 1-acylglycerol-3-phosphate O-acyltransferase 1; Lipin 2; Diacylglycerol O-acyltransferase 1 (Dgat1, Q9ERM3)

Metabolites
Coenzyme A; DG(10:0/8:0/0:0); Decanoyl-CoA; Dihydroxyacetone phosphate; Glycerol 3-phosphate; Hydrogen Ion; Isotridecanoyl-CoA; LPA(10:0/0:0); NAD; NADH; Octanoyl-CoA; PA(10:0/8:0); Phosphate; TG(10:0/8:0/i-13:0); Water